EMBL GEMs Enhydrobacter aerosaccus ATCC 27094: 4 hydroxyphenylacetate catabolism
Organism: Enhydrobacter aerosaccus ATCC 27094
8 reactions and 8 genes.
The model file names no subsystems; reactions are grouped by the subsystem or pathway that their identifiers have in BiGG, VMH, KEGG or MetaCyc, so a group may be only a fragment of its pathway.

reaction | equation | compartment | EC | gene rule | PMID
4 hydroxyphenylacetate 3 monooxygenase FADH2 | FADH2 + O2 + 4-Hydroxyphenylacetate -> FAD + H2O + 3-4-Dihydroxyphenylacetate | cytosol | 1.14.14.9 | WP_085935065.1 | -
3 4 dihydroxyphenylacetate 2 3 dioxygenase | O2 + 3-4-Dihydroxyphenylacetate -> H+ + 2-Hydroxy-5-carboxymethylmuconate-Semialdehyde | cytosol | 1.13.11.15 | WP_085932412.1 or WP_085932624.1 | -
4 carboxy 2 hydroxymuconate 6 semialdehyde dehydrogenase | H2O + NAD+ + 2-Hydroxy-5-carboxymethylmuconate-Semialdehyde -> 2 H+ + NADH + 5-Carboxymethyl-2-hydroxymuconate | cytosol | 1.2.1.60 | WP_085933856.1 | -
5 carboxymethyl 2 hydroxymuconate delta isomerase | 5-Carboxymethyl-2-hydroxymuconate -> 5-Carboxy-2-oxohept-3-enedioate | cytosol | 5.3.3.10 | - | -
5 carboxy 2 oxohept 3 enedioate decarboxylation | H+ + 5-Carboxy-2-oxohept-3-enedioate -> CO2 + 2-Hydroxyhepta-2-4-dienedioate | cytosol | - | WP_085935346.1 or WP_085937914.1 | -
2hh24dd hydratase | H2O + 2-Hydroxyhepta-2-4-dienedioate -> 4-Hydroxy-2-ketopimelate | cytosol | - | - | -
4h2kpi Lyase | 4-Hydroxy-2-ketopimelate -> Pyruvate + Succinic semialdehyde | cytosol | 4.1.2.52 | WP_085938050.1 | -
4 hydroxyphenylacetate 3 monooxygenase nadh | H+ + NADH + O2 + 4-Hydroxyphenylacetate -> H2O + NAD+ + 3-4-Dihydroxyphenylacetate | cytosol | 1.14.14.9 | WP_085935065.1 or WP_085936892.1 or (WP_085935065.1 and WP_085936892.1) | -

Genes: WP_085938050.1, WP_085935065.1, WP_085933856.1, WP_085932412.1, WP_085932624.1, WP_085936892.1, WP_085935346.1, WP_085937914.1